blankName (QuantitativeBiology/ai-hackathon-humangem): Transport reactions (part 12 of 19)
Organism: Homo sapiens
4157 reactions and 563 genes.

- digalactosylceramide [cytosol] <=> digalactosylceramide [lysosome]. MAR08216, no gene assigned.
- N-acetylgalactosamine [lysosome] => N-acetylgalactosamine [cytosol]. MAR08370, no gene assigned.
- N-acetylgalactosamine [cytosol] <=> N-acetylgalactosamine [Golgi apparatus]. MAR08193, no gene assigned.
- N-acetylgalactosamine [cytosol] => N-acetylgalactosamine [extracellular]. N-Acetylgalactosamine Export, no gene assigned. PMID 25901891.
- dAMP [cytosol] <=> dAMP [lysosome]. MAR08491, no gene assigned.
- maltose [cytosol] <=> maltose [lysosome]. MAR08588, no gene assigned.
- maltotriose [cytosol] <=> maltotriose [lysosome]. MAR08590, no gene assigned.
- methanol [cytosol] <=> methanol [lysosome]. MAR08753, no gene assigned.
- galactose [lysosome] => galactose [cytosol]. MAR08765, no gene assigned.
- galactose [cytosol] <=> galactose [extracellular]. MAR04858, encoded by SLC2A3 or SLC2A1 or SLC2A8 or SLC2A2 or SLC2A10. PMID 11780753, 11882499, 12750891, 16669350, 1701966, 3399500.
- galactose [extracellular] + Na+ [extracellular] => galactose [cytosol] + Na+ [cytosol]. MAR08876, encoded by SLC5A9.
- galactose [extracellular] + 2 H+ [extracellular] <=> galactose [cytosol] + 2 H+ [cytosol]. D-Galactose Transport via Proton Symport (EC 2.4.1.92), encoded by SLC5A1. PMID 11024018, 11034615, 12748858, 2490366, 8063771.
- galactose [extracellular] + 2 Na+ [extracellular] => galactose [cytosol] + 2 Na+ [cytosol]. MAR08877, encoded by SLC5A1.
- UDP [cytosol] <=> UDP [lysosome]. MAR08858, no gene assigned.
- 6-deoxy-L-galactose [lysosome] => 6-deoxy-L-galactose [cytosol]. MAR08875, no gene assigned.
- glucose [lysosome] => glucose [cytosol]. MAR08885, no gene assigned.
- glucose [cytosol] <=> glucose [extracellular]. MAR05029, encoded by SLC2A3 or SLC2A9 or SLC2A1 or SLC2A11 or SLC2A8 or SLC2A5 or SLC2A12 or SLC2A6 or SLC2A2 or SLC2A14 or SLC2A4 or SLC2A7 or SLC2A10. PMID 11780753, 11780754, 11882499, 16314530, 16669350, 9770484.
- glucose [extracellular] + Na+ [extracellular] => glucose [cytosol] + Na+ [cytosol]. MAR05450, encoded by SLC5A9 or SLC5A2 or SLC5A12 or SLC5A10 or SLC5A11. PMID 12748858.
- glucose [cytosol] <=> glucose [Golgi apparatus]. MAR07675, encoded by SLC2A1.
- glucose [cytosol] <=> glucose [endoplasmic reticulum]. MAR05027, encoded by SLC2A1. PMID 11780753, 11780754, 11882499, 16314530, 16669350, 9770484.
- glucose [endoplasmic reticulum] => glucose [extracellular]. Glucose Transport via Membrane Vesicle (EC 3.2.1.31), no gene assigned. PMID 11882499.
- glucose [extracellular] + 2 Na+ [extracellular] => glucose [cytosol] + 2 Na+ [cytosol]. MAR08884, encoded by SLC5A1.
- glucose [extracellular] + 2 H+ [extracellular] <=> glucose [cytosol] + 2 H+ [cytosol]. Transport of D-Glucose  via Proton Symport (EC 3.2.1.50), encoded by SLC5A1. PMID 11024018, 11034615, 12748858, 2490366, 8063771.
- H+ [cytosol] + L-iduronic acid [cytosol] <=> H+ [lysosome] + L-iduronic acid [lysosome]. MAR08908, encoded by SLC17A5.
- fatty acid pool [lysosome] => fatty acid pool [cytosol]. MAR09672, no gene assigned.
- fatty acid pool [cytosol] => fatty acid pool [extracellular]. MAR08720, no gene assigned.
- fatty acid pool [cytosol] <=> fatty acid pool [peroxisome]. fatty acid pool transport (Cytosol to Peroxisome), no gene assigned.
- CDP-diacylglycerol-LD-PI pool [lysosome] => CDP-diacylglycerol-LD-PI pool [endoplasmic reticulum]. MAR00612, no gene assigned.
- TAG-LD pool [lysosome] => TAG-LD pool [endoplasmic reticulum]. MAR05248, no gene assigned. PMID 10856719.
- TAG-LD pool [cytosol] <=> TAG-LD pool [endoplasmic reticulum]. MAR00664, encoded by DAGLA or DAGLB. PMID 10856719.
- PI pool [lysosome] => PI pool [endoplasmic reticulum]. MAR05250, no gene assigned.
- PI pool [cytosol] <=> PI pool [endoplasmic reticulum]. MAR00467, no gene assigned.
- PC-LD pool [lysosome] => PC-LD pool [endoplasmic reticulum]. MAR05251, no gene assigned.
- PC-LD pool [cytosol] <=> PC-LD pool [endoplasmic reticulum]. MAR00461, encoded by PCTP.
- PE-LD pool [lysosome] => PE-LD pool [endoplasmic reticulum]. MAR05252, no gene assigned.
- 2 PE-LD pool [cytosol] <=> 2 PE-LD pool [endoplasmic reticulum]. Transport of Lysophosphatidylethanolamine, encoded by FABP1. PMID 9555061, 18511927, 9054409, 9082452, 19019918. https://doi.org/doi:10.7282/T3VX0GPX
- PS-LD pool [lysosome] => PS-LD pool [endoplasmic reticulum]. MAR05253, no gene assigned.
- PS-LD pool [cytosol] <=> PS-LD pool [endoplasmic reticulum]. MAR00466, no gene assigned.
- 2-lysolecithin pool [lysosome] => 2-lysolecithin pool [endoplasmic reticulum]. MAR05255, no gene assigned.
- 2-lysolecithin pool [cytosol] <=> 2-lysolecithin pool [endoplasmic reticulum]. MAR00462, no gene assigned.
- (10Z)-heptadecenoic acid [lysosome] => (10Z)-heptadecenoic acid [cytosol]. MAR09738, no gene assigned.
- (11Z,14Z)-eicosadienoic acid [lysosome] => (11Z,14Z)-eicosadienoic acid [cytosol]. MAR09739, no gene assigned.
- (11Z,14Z,17Z)-eicosatrienoic acid [lysosome] => (11Z,14Z,17Z)-eicosatrienoic acid [cytosol]. MAR09740, no gene assigned.
- (13Z)-eicosenoic acid [lysosome] => (13Z)-eicosenoic acid [cytosol]. MAR09741, no gene assigned.
- (13Z)-octadecenoic acid [lysosome] => (13Z)-octadecenoic acid [cytosol]. MAR09742, no gene assigned.
- (13Z,16Z)-docosadienoic acid [lysosome] => (13Z,16Z)-docosadienoic acid [cytosol]. MAR09743, no gene assigned.
- (4Z,7Z,10Z,13Z,16Z)-DPA [lysosome] => (4Z,7Z,10Z,13Z,16Z)-DPA [cytosol]. MAR09744, no gene assigned.
- (6Z,9Z)-octadecadienoic acid [lysosome] => (6Z,9Z)-octadecadienoic acid [cytosol]. MAR09745, no gene assigned.
- (6Z,9Z,12Z,15Z,18Z)-TPA [lysosome] => (6Z,9Z,12Z,15Z,18Z)-TPA [cytosol]. MAR09746, no gene assigned.
- (6Z,9Z,12Z,15Z,18Z,21Z)-THA [lysosome] => (6Z,9Z,12Z,15Z,18Z,21Z)-THA [cytosol]. MAR09747, no gene assigned.
- (7Z)-octadecenoic acid [lysosome] => (7Z)-octadecenoic acid [cytosol]. MAR09748, no gene assigned.
- (7Z)-tetradecenoic acid [lysosome] => (7Z)-tetradecenoic acid [cytosol]. MAR09749, no gene assigned.
- (9E)-tetradecenoic acid [lysosome] => (9E)-tetradecenoic acid [cytosol]. MAR09750, no gene assigned.
- (9Z,12Z,15Z,18Z)-TTA [lysosome] => (9Z,12Z,15Z,18Z)-TTA [cytosol]. MAR09751, no gene assigned.
- (9Z,12Z,15Z,18Z,21Z)-TPA [lysosome] => (9Z,12Z,15Z,18Z,21Z)-TPA [cytosol]. MAR09752, no gene assigned.
- 10,13,16,19-docosatetraenoic acid [lysosome] => 10,13,16,19-docosatetraenoic acid [cytosol]. MAR09753, no gene assigned.
- 10,13,16-docosatriynoic acid [lysosome] => 10,13,16-docosatriynoic acid [cytosol]. MAR09754, no gene assigned.
- 12,15,18,21-tetracosatetraenoic acid [lysosome] => 12,15,18,21-tetracosatetraenoic acid [cytosol]. MAR09755, no gene assigned.
- 13,16,19-docosatrienoic acid [lysosome] => 13,16,19-docosatrienoic acid [cytosol]. MAR09756, no gene assigned.
- 7-palmitoleic acid [lysosome] => 7-palmitoleic acid [cytosol]. MAR09757, no gene assigned.
- 8,11-eicosadienoic acid [lysosome] => 8,11-eicosadienoic acid [cytosol]. MAR09758, no gene assigned.
- 9-eicosenoic acid [lysosome] => 9-eicosenoic acid [cytosol]. MAR09759, no gene assigned.
- 9-heptadecylenic acid [lysosome] => 9-heptadecylenic acid [cytosol]. MAR09760, no gene assigned.
- adrenic acid [lysosome] => adrenic acid [cytosol]. MAR09761, no gene assigned.
- arachidonate [lysosome] => arachidonate [cytosol]. MAR09762, no gene assigned.
- behenic acid [lysosome] => behenic acid [cytosol]. MAR09763, no gene assigned.
- cerotic acid [lysosome] => cerotic acid [cytosol]. MAR09764, no gene assigned.
- cis-cetoleic acid [lysosome] => cis-cetoleic acid [cytosol]. MAR09765, no gene assigned.
- cis-erucic acid [lysosome] => cis-erucic acid [cytosol]. MAR09766, no gene assigned.
- cis-gondoic acid [lysosome] => cis-gondoic acid [cytosol]. MAR09767, no gene assigned.
- cis-vaccenic acid [lysosome] => cis-vaccenic acid [cytosol]. MAR09768, no gene assigned.
- DHA [lysosome] => DHA [cytosol]. MAR09769, no gene assigned.
- dihomo-gamma-linolenate [lysosome] => dihomo-gamma-linolenate [cytosol]. MAR09770, no gene assigned.
- DPA [lysosome] => DPA [cytosol]. MAR09771, no gene assigned.
- eicosanoate [lysosome] => eicosanoate [cytosol]. MAR09772, no gene assigned.
- elaidate [lysosome] => elaidate [cytosol]. MAR09773, no gene assigned.
- EPA [lysosome] => EPA [cytosol]. MAR09774, no gene assigned.
- gamma-linolenate [lysosome] => gamma-linolenate [cytosol]. MAR09775, no gene assigned.
- heneicosanoic acid [lysosome] => heneicosanoic acid [cytosol]. MAR09776, no gene assigned.
- lauric acid [lysosome] => lauric acid [cytosol]. MAR09777, no gene assigned.
- lignocerate [lysosome] => lignocerate [cytosol]. MAR09778, no gene assigned.
- linoleate [lysosome] => linoleate [cytosol]. MAR09779, no gene assigned.
- linolenate [lysosome] => linolenate [cytosol]. MAR09780, no gene assigned.
- margaric acid [lysosome] => margaric acid [cytosol]. MAR09781, no gene assigned.
- mead acid [lysosome] => mead acid [cytosol]. MAR09782, no gene assigned.
- myristic acid [lysosome] => myristic acid [cytosol]. MAR09783, no gene assigned.
- nervonic acid [lysosome] => nervonic acid [cytosol]. MAR09784, no gene assigned.
- ATP [cytosol] + H2O [cytosol] + nervonic acid [cytosol] => ADP [cytosol] + H+ [cytosol] + nervonic acid [extracellular] + Pi [cytosol]. MAR00339, encoded by ABCA1.
- nervonic acid [extracellular] => nervonic acid [cytosol]. MAR00336, encoded by SLC27A6 or FABP3 or SLC27A1 or CD36 or SLC27A3 or FABP2 or FABP1 or FABP7 or FABP5 or SLC27A4 or FABP6 or FABP4 or FABP12 or FABP9.
- Na+ [extracellular] + nervonic acid [extracellular] => Na+ [cytosol] + nervonic acid [cytosol]. MAR08947 (EC 6.2.1.-), encoded by SLC27A6 or SLC27A1 or SLC27A3 or SLC27A4.
- ATP [cytosol] + H2O [cytosol] + nervonic acid [extracellular] => ADP [cytosol] + H+ [cytosol] + nervonic acid [cytosol] + Pi [cytosol]. Transport of 15-Tetracosenoate, Diffusion, encoded by SLC27A5 or SLC27A6 or SLC27A1 or SLC27A2 or SLC27A3 or SLC27A4. PMID 16868315, 17901542, 16357361, 17495600.
- nonadecylic acid [lysosome] => nonadecylic acid [cytosol]. MAR09785, no gene assigned.
- ATP [cytosol] + H2O [cytosol] + nonadecylic acid [cytosol] => ADP [cytosol] + H+ [cytosol] + nonadecylic acid [extracellular] + Pi [cytosol]. MAR00281, encoded by ABCA1.
- nonadecylic acid [extracellular] => nonadecylic acid [cytosol]. MAR00278, encoded by SLC27A6 or FABP3 or SLC27A1 or CD36 or SLC27A3 or FABP2 or FABP1 or FABP7 or FABP5 or SLC27A4 or FABP6 or FABP4 or FABP12 or FABP9.
- oleate [lysosome] => oleate [cytosol]. MAR09786, no gene assigned.
- ATP [cytosol] + H2O [cytosol] + oleate [cytosol] => ADP [cytosol] + H+ [cytosol] + oleate [extracellular] + Pi [cytosol]. MAR00265, encoded by ABCA1. PMID 16858612.
- oleate [extracellular] => oleate [cytosol]. MAR00262, encoded by SLC27A6 or FABP3 or SLC27A1 or CD36 or SLC27A3 or FABP2 or FABP1 or FABP7 or FABP5 or SLC27A4 or FABP6 or FABP4 or FABP12 or FABP9. PMID 12883891, 12856180, 11023036, 1554704, 18021224, 4553030, 793184, 8725559, 8781017, 12739169.
- Na+ [extracellular] + oleate [extracellular] => Na+ [cytosol] + oleate [cytosol]. MAR08940 (EC 6.2.1.-), encoded by SLC27A6 or SLC27A1 or SLC27A3 or SLC27A4.
- ATP [cytosol] + CoA [cytosol] + oleate [extracellular] => AMP [cytosol] + oleoyl-CoA [cytosol] + PPi [cytosol]. Uptake of Octadecenoate, encoded by SLC27A4. PMID 10518211, 20086080, 12856180, 26635907.
- oleoyl-CoA [cytosol] <=> oleoyl-CoA [peroxisome]. Fatty Acid Intracellular Transport, no gene assigned.
- oleoyl-CoA [cytosol] <=> oleoyl-CoA [mitochondria]. Postulated Transport Reaction (EC 2.3.1.86), no gene assigned.
- omega-3-arachidonic acid [lysosome] => omega-3-arachidonic acid [cytosol]. MAR09787, no gene assigned.
- ATP [cytosol] + H2O [cytosol] + omega-3-arachidonic acid [cytosol] => ADP [cytosol] + H+ [cytosol] + omega-3-arachidonic acid [extracellular] + Pi [cytosol]. MAR00359, encoded by ABCA1.
- omega-3-arachidonic acid [extracellular] => omega-3-arachidonic acid [cytosol]. MAR00356, encoded by SLC27A6 or FABP3 or SLC27A1 or CD36 or SLC27A3 or FABP2 or FABP1 or FABP7 or FABP5 or SLC27A4 or FABP6 or FABP4 or FABP12 or FABP9.
- palmitate [lysosome] => palmitate [cytosol]. MAR09788, no gene assigned.
- palmitolate [lysosome] => palmitolate [cytosol]. MAR09789, no gene assigned.
- pentadecylic acid [lysosome] => pentadecylic acid [cytosol]. MAR09790, no gene assigned.
- ATP [cytosol] + H2O [cytosol] + pentadecylic acid [cytosol] => ADP [cytosol] + H+ [cytosol] + pentadecylic acid [extracellular] + Pi [cytosol]. MAR00215, encoded by ABCA1.
- pentadecylic acid [extracellular] => pentadecylic acid [cytosol]. MAR00212, encoded by SLC27A6 or FABP3 or SLC27A1 or CD36 or SLC27A3 or FABP2 or FABP1 or FABP7 or FABP5 or SLC27A4 or FABP6 or FABP4 or FABP12 or FABP9.
- physeteric acid [lysosome] => physeteric acid [cytosol]. MAR09791, no gene assigned.
- ATP [cytosol] + H2O [cytosol] + physeteric acid [cytosol] => ADP [cytosol] + H+ [cytosol] + physeteric acid [extracellular] + Pi [cytosol]. MAR00211, encoded by ABCA1.
- physeteric acid [extracellular] => physeteric acid [cytosol]. MAR00208, encoded by SLC27A6 or FABP3 or SLC27A1 or CD36 or SLC27A3 or FABP2 or FABP1 or FABP7 or FABP5 or SLC27A4 or FABP6 or FABP4 or FABP12 or FABP9.
- stearate [lysosome] => stearate [cytosol]. MAR09792, no gene assigned.
- ATP [cytosol] + H2O [cytosol] + stearate [cytosol] => ADP [cytosol] + H+ [cytosol] + Pi [cytosol] + stearate [extracellular]. MAR00253, encoded by ABCA1. PMID 16858612.
- stearate [extracellular] => stearate [cytosol]. MAR00248, encoded by SLC27A6 or FABP3 or SLC27A1 or CD36 or SLC27A3 or FABP2 or FABP1 or FABP7 or FABP5 or SLC27A4 or FABP6 or FABP4 or FABP12 or FABP9. PMID 12883891, 12856180, 11023036, 1554704, 18021224, 4553030, 793184, 8725559, 8781017, 12739169.
- Na+ [extracellular] + stearate [extracellular] => Na+ [cytosol] + stearate [cytosol]. MAR08941 (EC 6.2.1.-), encoded by SLC27A6 or SLC27A1 or SLC27A3 or SLC27A4.
- ATP [cytosol] + CoA [cytosol] + stearate [extracellular] => AMP [cytosol] + PPi [cytosol] + stearoyl-CoA [cytosol]. Uptake of Octadecanoate (N-C18:0), no gene assigned. PMID 10518211, 20086080, 12856180, 26635907.
- stearoyl-CoA [cytosol] <=> stearoyl-CoA [peroxisome]. Fatty Acid Intracellular Transport (EC 2.4.99.7), no gene assigned.
- ATP [cytosol] + H2O [cytosol] + stearoyl-CoA [cytosol] => ADP [cytosol] + H+ [cytosol] + Pi [cytosol] + stearoyl-CoA [peroxisome]. Transport of Stearoyl Coenzyme A from Cytosol to Peroxisomes, encoded by ABCD1. PMID 10856709, 9063439, 11257506.
- stearidonic acid [lysosome] => stearidonic acid [cytosol]. MAR09793, encoded by SLC27A5.
- ATP [cytosol] + H2O [cytosol] + stearidonic acid [cytosol] => ADP [cytosol] + H+ [cytosol] + Pi [cytosol] + stearidonic acid [extracellular]. MAR00355, encoded by ABCA1.
- stearidonic acid [extracellular] => stearidonic acid [cytosol]. MAR00352, encoded by SLC27A6 or FABP3 or SLC27A1 or CD36 or SLC27A3 or FABP2 or FABP1 or FABP7 or FABP5 or SLC27A4 or FABP6 or FABP4 or FABP12 or FABP9.
- tricosanoic acid [lysosome] => tricosanoic acid [cytosol]. MAR09794, no gene assigned.
- ATP [cytosol] + H2O [cytosol] + tricosanoic acid [cytosol] => ADP [cytosol] + H+ [cytosol] + Pi [cytosol] + tricosanoic acid [extracellular]. MAR00329, encoded by ABCA1.
- tricosanoic acid [extracellular] => tricosanoic acid [cytosol]. MAR00326, encoded by SLC27A6 or FABP3 or SLC27A1 or CD36 or SLC27A3 or FABP2 or FABP1 or FABP7 or FABP5 or SLC27A4 or FABP6 or FABP4 or FABP12 or FABP9.
- tridecylic acid [lysosome] => tridecylic acid [cytosol]. MAR09795, no gene assigned.
- ATP [cytosol] + H2O [cytosol] + tridecylic acid [cytosol] => ADP [cytosol] + H+ [cytosol] + Pi [cytosol] + tridecylic acid [extracellular]. MAR00194, encoded by ABCA1.
- tridecylic acid [extracellular] => tridecylic acid [cytosol]. MAR00191, encoded by SLC27A6 or FABP3 or SLC27A1 or CD36 or SLC27A3 or FABP2 or FABP1 or FABP7 or FABP5 or SLC27A4 or FABP6 or FABP4 or FABP12 or FABP9.
- ximenic acid [lysosome] => ximenic acid [cytosol]. MAR09796, no gene assigned.
- ATP [cytosol] + H2O [cytosol] + ximenic acid [cytosol] => ADP [cytosol] + H+ [cytosol] + Pi [cytosol] + ximenic acid [extracellular]. MAR00347, encoded by ABCA1.
- ximenic acid [extracellular] => ximenic acid [cytosol]. MAR00344, encoded by SLC27A6 or FABP3 or SLC27A1 or CD36 or SLC27A3 or FABP2 or FABP1 or FABP7 or FABP5 or SLC27A4 or FABP6 or FABP4 or FABP12 or FABP9.
- CDP-ethanolamine [cytosol] <=> CDP-ethanolamine [Golgi apparatus]. MAR00652, no gene assigned.
- CMP [cytosol] <=> CMP [Golgi apparatus]. MAR00717, no gene assigned.
- ceramide pool [cytosol] => ceramide pool [Golgi apparatus]. MAR00731, encoded by CERT1.
- CoA [cytosol] <=> CoA [Golgi apparatus]. MAR00732, no gene assigned.
- H2O [cytosol] <=> H2O [Golgi apparatus]. MAR04892, no gene assigned.
- O2 [cytosol] <=> O2 [Golgi apparatus]. MAR04902, no gene assigned.
- disialyl-T antigen [Golgi apparatus] => disialyl-T antigen [cytosol]. MAR04955, no gene assigned.
- disialyl-T antigen [cytosol] <=> disialyl-T antigen [extracellular]. MAR07173, no gene assigned.
- PI pool [cytosol] <=> PI pool [Golgi apparatus]. MAR06577, no gene assigned.
- ATP [cytosol] <=> ATP [Golgi apparatus]. MAR06578, encoded by ARCN1 or COPE or COPB1 or COPG2 or COPG1 or COPB2.
- Xyl-L-Ser-[protein] [endoplasmic reticulum] => Xyl-L-Ser-[protein] [Golgi apparatus]. MAR07201, no gene assigned.
- [protein]-L-serine [cytosol] <=> [protein]-L-serine [Golgi apparatus]. MAR07431, no gene assigned.
- UDP-N-acetylglucosamine [cytosol] => UDP-N-acetylglucosamine [Golgi apparatus]. MAR07435, no gene assigned.
- sialyl-Tn antigen [Golgi apparatus] => sialyl-Tn antigen [cytosol]. MAR07437, no gene assigned.
- sialyl-Tn antigen [cytosol] <=> sialyl-Tn antigen [extracellular]. MAR07184, no gene assigned.
- CMP [Golgi apparatus] + CMP-N-acetylneuraminate [cytosol] <=> CMP [cytosol] + CMP-N-acetylneuraminate [Golgi apparatus]. MAR07693, encoded by SLC35A1.
- H+ [cytosol] + K+ [Golgi apparatus] <=> H+ [Golgi apparatus] + K+ [cytosol]. MAR07694, encoded by SLC9A7 or SLC9A8.
- H+ [cytosol] + Na+ [Golgi apparatus] <=> H+ [Golgi apparatus] + Na+ [cytosol]. MAR07695, encoded by SLC9A7 or SLC9A8.
- PAPS [cytosol] <=> PAPS [Golgi apparatus]. MAR07740, encoded by SLC35B2.
- GDP [cytosol] + H+ [cytosol] <=> GDP [Golgi apparatus] + H+ [Golgi apparatus]. MAR07743, encoded by KPNA6 or XPO7 or XPO6.
- H+ [cytosol] <=> H+ [Golgi apparatus]. MAR07793, no gene assigned.
- cGMP [cytosol] <=> cGMP [Golgi apparatus]. MAR08084, no gene assigned.
- cAMP [cytosol] <=> cAMP [Golgi apparatus]. MAR08086, no gene assigned.
- gal-glcnac-gal-globoside [cytosol] <=> gal-glcnac-gal-globoside [Golgi apparatus]. MAR08153, no gene assigned.
- sialyl(1,3)-sialyl(2,6)-galactosylgloboside [cytosol] <=> sialyl(1,3)-sialyl(2,6)-galactosylgloboside [Golgi apparatus]. MAR08157, no gene assigned.
- sialyl(2,3)-sialyl(2,6)-galactosylgloboside [cytosol] <=> sialyl(2,3)-sialyl(2,6)-galactosylgloboside [Golgi apparatus]. MAR08160, no gene assigned.
- disialylgalactosylgloboside [cytosol] <=> disialylgalactosylgloboside [Golgi apparatus]. MAR08163, no gene assigned.
- beta-GalNAc-globoside [cytosol] <=> beta-GalNAc-globoside [Golgi apparatus]. MAR08195, no gene assigned.
- alpha-GalNAc-globoside [cytosol] <=> alpha-GalNAc-globoside [Golgi apparatus]. MAR08199, no gene assigned.
- D-galactosyl-N-acylsphingosine [cytosol] <=> D-galactosyl-N-acylsphingosine [Golgi apparatus]. MAR08205, no gene assigned.
- sulfatide galactocerebroside [cytosol] <=> sulfatide galactocerebroside [Golgi apparatus]. MAR08207, no gene assigned.
- digalactosylceramidesulfate [cytosol] <=> digalactosylceramidesulfate [Golgi apparatus]. MAR08213, no gene assigned.
- digalactosylceramide [cytosol] <=> digalactosylceramide [Golgi apparatus]. MAR08215, no gene assigned.
- fucosyl-galactosylgloboside [cytosol] <=> fucosyl-galactosylgloboside [Golgi apparatus]. MAR08222, no gene assigned.
- 9-O-acetylated-GD3 [cytosol] <=> 9-O-acetylated-GD3 [Golgi apparatus]. MAR08230, no gene assigned.
- 9-O-acetylated-GT3 [cytosol] <=> 9-O-acetylated-GT3 [Golgi apparatus]. MAR08232, no gene assigned.
- SM pool [cytosol] <=> SM pool [Golgi apparatus]. MAR08241, no gene assigned.
- SM pool [Golgi apparatus] => SM pool [extracellular]. Vesicle Transport of Sphingomyelin from Golgi to Extracellular, no gene assigned.
- ATP [lysosome] + H2O [lysosome] + SM pool [extracellular] => ADP [lysosome] + H+ [lysosome] + Pi [lysosome] + SM pool [lysosome]. Endocytosis of Sphingomyelin, no gene assigned.
- galgalgalthcrm heparan sulfate [cytosol] <=> galgalgalthcrm heparan sulfate [Golgi apparatus]. MAR08252, no gene assigned.
- fucacgalfucgalacglcgalgluside heparan sulfate [cytosol] <=> fucacgalfucgalacglcgalgluside heparan sulfate [Golgi apparatus]. MAR08265, no gene assigned.
- fucgalfucgalacglcgalgluside heparan sulfate [cytosol] <=> fucgalfucgalacglcgalgluside heparan sulfate [Golgi apparatus]. MAR08269, no gene assigned.
- glycolipid [cytosol] <=> glycolipid [Golgi apparatus]. MAR08272, no gene assigned.
- galfuc12gal14acglcgalgluside heparan sulfate [cytosol] <=> galfuc12gal14acglcgalgluside heparan sulfate [Golgi apparatus]. MAR08282, no gene assigned.
- type III A glycolipid [cytosol] <=> type III A glycolipid [Golgi apparatus]. MAR08289, no gene assigned.
- type IIIAb [cytosol] <=> type IIIAb [Golgi apparatus]. MAR08296, no gene assigned.
- galfucgalacglcgal14acglcgalgluside heparan sulfate [cytosol] <=> galfucgalacglcgal14acglcgalgluside heparan sulfate [Golgi apparatus]. MAR08299, no gene assigned.
- galfucgalacglcgal14acglcgalgluside heparan sulfate [Golgi apparatus] <=> G00083 [cytosol]. Blood Group Intracellular Transport (EC 3.2.1.23), no gene assigned.
- G00083 [cytosol] <=> G00083 [extracellular]. MAR09646, no gene assigned.
- galgalfucfucgalacglcgalacglcgal14acglcgalgluside heparan sulfate [cytosol] <=> galgalfucfucgalacglcgalacglcgal14acglcgalgluside heparan sulfate [Golgi apparatus]. MAR08303, no gene assigned.
- fucfucfucgalacglc13galacglcgal14acglcgalgluside heparan sulfate [cytosol] <=> fucfucfucgalacglc13galacglcgal14acglcgalgluside heparan sulfate [Golgi apparatus]. MAR08310, no gene assigned.
- fucfuc132galacglcgal14acglcgalgluside heparan sulfate [cytosol] <=> fucfuc132galacglcgal14acglcgalgluside heparan sulfate [Golgi apparatus]. MAR08312, no gene assigned.
- fucfucfucgalacglcgal14acglcgalgluside heparan sulfate [cytosol] <=> fucfucfucgalacglcgal14acglcgalgluside heparan sulfate [Golgi apparatus]. MAR08314, no gene assigned.
- IV3Neu5Ac,III4Fuc-Lc4Cer [cytosol] <=> IV3Neu5Ac,III4Fuc-Lc4Cer [Golgi apparatus]. MAR08320, no gene assigned.
- lacto-N-fucopentaosyl-III-ceramide [cytosol] <=> lacto-N-fucopentaosyl-III-ceramide [Golgi apparatus]. MAR08323, no gene assigned.
- 3,8-LD1 [cytosol] <=> 3,8-LD1 [Golgi apparatus]. MAR08328, no gene assigned.
- III3Fuc-nLc6Cer [cytosol] <=> III3Fuc-nLc6Cer [Golgi apparatus]. MAR08335, no gene assigned.
- VI3NeuAc-nLc6Cer [cytosol] <=> VI3NeuAc-nLc6Cer [Golgi apparatus]. MAR08338, no gene assigned.
- CO2 [cytosol] <=> CO2 [Golgi apparatus]. MAR08673, no gene assigned.
- PAP [Golgi apparatus] => PAP [cytosol]. MAR08793, no gene assigned.
- Pi [Golgi apparatus] => Pi [cytosol]. MAR08834, no gene assigned.
- UDP-galactose [cytosol] => UDP-galactose [Golgi apparatus]. MAR08856, no gene assigned.
- IV3NeuAc,III3Fuc-nLc4Cer [cytosol] <=> IV3NeuAc,III3Fuc-nLc4Cer [Golgi apparatus]. MAR08874, no gene assigned.
- GD1beta [cytosol] <=> GD1beta [Golgi apparatus]. MAR08880, no gene assigned.
- GD1c [cytosol] <=> GD1c [Golgi apparatus]. MAR08882, no gene assigned.
- GP1calpha [cytosol] <=> GP1calpha [Golgi apparatus]. MAR08895, no gene assigned.
- GP1c [cytosol] <=> GP1c [Golgi apparatus]. MAR08897, no gene assigned.
- GQ1balpha [cytosol] <=> GQ1balpha [Golgi apparatus]. MAR08900, no gene assigned.
- GQ1b [cytosol] <=> GQ1b [Golgi apparatus]. MAR08902, no gene assigned.
- GT1a [cytosol] <=> GT1a [Golgi apparatus]. MAR08904, no gene assigned.
- mannose [Golgi apparatus] => mannose [cytosol]. MAR08920, no gene assigned.
- 1,2-diacylglycerol-LD-TAG pool [Golgi apparatus] => 1,2-diacylglycerol-LD-TAG pool [cytosol]. MAR09664, no gene assigned.
- AMP [Golgi apparatus] <=> AMP [cytosol]. MAR09665, no gene assigned.
- phosphatidate-LD-PC pool [Golgi apparatus] => phosphatidate-LD-PC pool [cytosol]. MAR09666, no gene assigned.
- phosphatidate-LD-PC pool [cytosol] <=> phosphatidate-LD-PC pool [mitochondria]. phosphatidate-LD-PC pool transport(Cytosol to Mitochondria), no gene assigned.
- n5m2masn [Golgi apparatus] <=> n5m2masn [cytosol]. MAR09667, no gene assigned.
- n5m2masn [cytosol] <=> n5m2masn [extracellular]. MAR09648, no gene assigned.
- glcnac-alpha-1,4-core 2 [Golgi apparatus] <=> glcnac-alpha-1,4-core 2 [cytosol]. MAR09668, no gene assigned.
- glcnac-alpha-1,4-core 2 [cytosol] <=> glcnac-alpha-1,4-core 2 [extracellular]. MAR09655, no gene assigned.
- core 5 [Golgi apparatus] <=> core 5 [cytosol]. MAR09669, no gene assigned.
- core 5 [cytosol] <=> core 5 [extracellular]. MAR09660, no gene assigned.
- core 7 [Golgi apparatus] <=> core 7 [cytosol]. MAR09670, no gene assigned.
- core 7 [cytosol] <=> core 7 [extracellular]. MAR09661, no gene assigned.
- core 8 [Golgi apparatus] <=> core 8 [cytosol]. MAR09671, no gene assigned.
- core 8 [cytosol] <=> core 8 [extracellular]. MAR09662, no gene assigned.
- G00032 [Golgi apparatus] => G00032 [extracellular]. MAR07182, no gene assigned.
- G00022 [Golgi apparatus] => G00022 [extracellular]. MAR07330, no gene assigned.
- D-glucitol [cytosol] <=> D-glucitol [Golgi apparatus]. MAR04313, encoded by ARCN1 or COPE or COPB1 or COPG2 or COPG1 or COPB2.
- (alpha-D-mannosyl)8-beta-D-mannosyl-diacetylchitobiosyl-L-asparagine (protein) [endoplasmic reticulum] => (alpha-D-mannosyl)8-beta-D-mannosyl-diacetylchitobiosyl-L-asparagine (protein) [Golgi apparatus]. MAR07307, no gene assigned.
- 5beta-cholestan-3alpha,7alpha,12alpha-triol [cytosol] <=> 5beta-cholestan-3alpha,7alpha,12alpha-triol [endoplasmic reticulum]. MAR01809, no gene assigned.
- ceramide pool [cytosol] <=> ceramide pool [endoplasmic reticulum]. MAR00730, encoded by CERT1 or VAPB or CSNK1G2 or PPM1L or PRKD1. PMID 10856719.
- glucosylceramide pool [cytosol] => glucosylceramide pool [endoplasmic reticulum]. MAR00768, encoded by CERT1. PMID 10856719.
- 5(S)-HETE [cytosol] => 5(S)-HETE [endoplasmic reticulum]. MAR00966, no gene assigned.
- GSH [cytosol] <=> GSH [endoplasmic reticulum]. MAR01035, no gene assigned.
- 5-oxo-6-trans-LTB4 [cytosol] <=> 5-oxo-6-trans-LTB4 [endoplasmic reticulum]. MAR01143, no gene assigned.
- 5-oxo-(6E)-12-epi-LTB4 [cytosol] <=> 5-oxo-(6E)-12-epi-LTB4 [endoplasmic reticulum]. MAR01189, no gene assigned.
- 10,11-dihydro-20-trihydroxy-LTB4 [endoplasmic reticulum] => 10,11-dihydro-20-trihydroxy-LTB4 [cytosol]. MAR01240, no gene assigned.
- 20-CoA-20-oxo-LTB4 [cytosol] <=> 20-CoA-20-oxo-LTB4 [endoplasmic reticulum]. MAR01252, no gene assigned.
- 10,11-dihydro-LTB4-CoA [cytosol] => 10,11-dihydro-LTB4-CoA [endoplasmic reticulum]. MAR01269, no gene assigned.
- 2 H+ [cytosol] + prostaglandin G1 [cytosol] <=> H2O [endoplasmic reticulum] + prostaglandin H1 [cytosol]. MAR01392 (EC 1.14.99.1), encoded by PTGS2 or PTGS1.
- pregnenolone [cytosol] <=> pregnenolone [endoplasmic reticulum]. MAR01937, no gene assigned.
- cortisol [cytosol] <=> cortisol [endoplasmic reticulum]. MAR01998, no gene assigned.
- estrone [cytosol] <=> estrone [endoplasmic reticulum]. MAR02039, no gene assigned.
- estrone-2,3-quinone [cytosol] <=> estrone-2,3-quinone [endoplasmic reticulum]. MAR02066, no gene assigned.
- estrone-3,4-quinone [cytosol] <=> estrone-3,4-quinone [endoplasmic reticulum]. MAR02081, no gene assigned.
- 17beta-estradiol-3,4-quinone [cytosol] <=> 17beta-estradiol-3,4-quinone [endoplasmic reticulum]. MAR02092, no gene assigned.
- 17beta-estradiol-2,3-quinone [cytosol] <=> 17beta-estradiol-2,3-quinone [endoplasmic reticulum]. MAR02103, no gene assigned.
- leukotriene B5 [cytosol] <=> leukotriene B5 [endoplasmic reticulum]. MAR02554, no gene assigned.
- 6-phospho-D-gluconate [cytosol] <=> 6-phospho-D-gluconate [endoplasmic reticulum]. MAR03953, no gene assigned.
- AMP [cytosol] + ATP [endoplasmic reticulum] <=> AMP [endoplasmic reticulum] + ATP [cytosol]. MAR04846, no gene assigned. PMID 14598172, 18406340, 9759482.
- glucose-6-phosphate [cytosol] <=> glucose-6-phosphate [endoplasmic reticulum]. alpha-D-Glucose 6-phosphate ketol-isomerase, encoded by SLC37A4. PMID 11879177, 12062448.
- ribose-5-phosphate [cytosol] <=> ribose-5-phosphate [endoplasmic reticulum]. MAR04876, no gene assigned.
- ribulose-5-phosphate [cytosol] <=> ribulose-5-phosphate [endoplasmic reticulum]. MAR04877, no gene assigned. PMID 16756494.
- H2O [cytosol] <=> H2O [endoplasmic reticulum]. MAR04883, no gene assigned. PMID 3888072, 4684694.
- O2 [cytosol] <=> O2 [endoplasmic reticulum]. MAR04894, no gene assigned.
- ADP [endoplasmic reticulum] + ATP [cytosol] => ADP [cytosol] + ATP [endoplasmic reticulum]. ATP:ADP phosphatransferase, encoded by NME3 or NME4 or NME7 or AK9 or NME6 or NME1 or NME2. PMID 1459, 18406340, 8132483, 14598172.
- CoA [cytosol] <=> CoA [endoplasmic reticulum]. MAR04913, no gene assigned. PMID 14598172.
- CO2 [cytosol] <=> CO2 [endoplasmic reticulum]. MAR04917, no gene assigned. PMID 3888072, 911815.
- CMP [cytosol] <=> CMP [endoplasmic reticulum]. MAR04941, no gene assigned. PMID 7325681.
- N-acetyl-D-mannosamine [endoplasmic reticulum] => N-acetyl-D-mannosamine [extracellular]. MAR05012, no gene assigned.
- apoB100 [cytosol] => apoB100 [endoplasmic reticulum]. MAR05203, no gene assigned. PMID 12006608.
- apoA1 [cytosol] => apoA1 [endoplasmic reticulum]. MAR05205, no gene assigned. PMID 12006608.
- apoC1 [cytosol] => apoC1 [endoplasmic reticulum]. MAR05207, no gene assigned. PMID 12006608.
- apoC2 [cytosol] => apoC2 [endoplasmic reticulum]. MAR05209, no gene assigned. PMID 12006608.
- apoC3 [cytosol] => apoC3 [endoplasmic reticulum]. MAR05210, no gene assigned. PMID 12006608.
- apoE [cytosol] => apoE [endoplasmic reticulum]. MAR05211, no gene assigned. PMID 12006608.
- VLDL [endoplasmic reticulum] => VLDL [extracellular]. MAR05245, no gene assigned.
- VLDL => 10385 TAG-VLDL pool + VLDL remnant in the extracellular. MAR00006 (EC 3.1.1.34, 3.1.1.23), encoded by MGLL or ABHD12 or SDC1 or ABHD6 or LPL or GPIHBP1.
- H2O + TAG-VLDL pool => 1,2-diacylglycerol-VLDL pool + fatty acid-VLDL pool in the extracellular. triacylglycerol acylhydrolase (EC 3.1.1.34), encoded by LPL.
- 1,2-diacylglycerol-VLDL pool + H2O => 1-acylglycerol-VLDL pool + fatty acid-VLDL pool in the extracellular. 1,2-diacyl-sn-glycerol acylhydrolase (EC 3.1.1.34), encoded by LPL.
- 1-acylglycerol-VLDL pool [extracellular] => 1-acylglycerol-VLDL pool [cytosol]. MAR00009, no gene assigned.
- TAG-VLDL pool [extracellular] <=> TAG-VLDL pool [cytosol]. Triacylglycerol Transport (EC 3.1.6.2), no gene assigned.
- TAG-VLDL pool [cytosol] <=> TAG-VLDL pool [endoplasmic reticulum]. TAG-VLDL pool transport (Cytosol to Endoplasmic reticulum), no gene assigned.
- VLDL remnant [extracellular] => VLDL remnant [lysosome]. MAR05241, encoded by LDLR.
- H+ [cytosol] + Pi [cytosol] <=> H+ [endoplasmic reticulum] + Pi [endoplasmic reticulum]. MAR05342, encoded by SLC17A7 or SLC17A3. PMID 8691743.
- PPi [cytosol] <=> PPi [endoplasmic reticulum]. MAR05347, no gene assigned. PMID 3031070, 6253473.
- CDP-choline [cytosol] <=> CDP-choline [endoplasmic reticulum]. MAR05354, no gene assigned.
- glucose-6-phosphate [cytosol] + Pi [endoplasmic reticulum] => glucose-6-phosphate [endoplasmic reticulum] + Pi [cytosol]. MAR06386, encoded by SLC37A4. PMID 12811562.
- Na+ [cytosol] + Pi [cytosol] <=> Na+ [endoplasmic reticulum] + Pi [endoplasmic reticulum]. MAR06387, no gene assigned. PMID 17466261.
- Pi [endoplasmic reticulum] + PPi [cytosol] <=> Pi [cytosol] + PPi [endoplasmic reticulum]. MAR06388, no gene assigned. PMID 8691743.
- alpha-tocotrienol [cytosol] <=> alpha-tocotrienol [endoplasmic reticulum]. MAR06425, no gene assigned.
- 13-carboxy-alpha-tocotrienol [endoplasmic reticulum] => 13-carboxy-alpha-tocotrienol [cytosol]. MAR06430, no gene assigned.
- 13-carboxy-alpha-tocotrienol [cytosol] => 13-carboxy-alpha-tocotrienol [mitochondria]. MAR06431, no gene assigned.
- 13-carboxy-gamma-tocotrienol [endoplasmic reticulum] => 13-carboxy-gamma-tocotrienol [cytosol]. MAR06445, no gene assigned.
- 13-carboxy-gamma-tocotrienol [cytosol] => 13-carboxy-gamma-tocotrienol [mitochondria]. MAR06446, no gene assigned.
- gamma-tocopherol [cytosol] <=> gamma-tocopherol [endoplasmic reticulum]. MAR06463, no gene assigned.
- 13-carboxy-gamma-tocopherol [cytosol] <=> 13-carboxy-gamma-tocopherol [endoplasmic reticulum]. MAR06468, no gene assigned.
- alpha-tocopherol [cytosol] <=> alpha-tocopherol [endoplasmic reticulum]. MAR06475, no gene assigned.
- 13-carboxy-alpha-tocopherol [endoplasmic reticulum] => 13-carboxy-alpha-tocopherol [cytosol]. MAR06480, no gene assigned.
- 13-carboxy-alpha-tocopherol [cytosol] => 13-carboxy-alpha-tocopherol [mitochondria]. MAR06481, no gene assigned.
- dolichyl-phosphate [endoplasmic reticulum] => dolichyl-phosphate [cytosol]. MAR07257, no gene assigned.
- dolichyl-phosphate-D-mannose [cytosol] => dolichyl-phosphate-D-mannose [endoplasmic reticulum]. MAR07272, no gene assigned.
- G00006 [cytosol] => G00006 [endoplasmic reticulum]. MAR07273, no gene assigned.
- SAM [cytosol] <=> SAM [endoplasmic reticulum]. MAR07766, no gene assigned.
- SAH [cytosol] <=> SAH [endoplasmic reticulum]. MAR07768, no gene assigned.
- NAD+ [endoplasmic reticulum] => NAD+ [cytosol]. MAR07772, no gene assigned.
- NADH [cytosol] => NADH [endoplasmic reticulum]. MAR07776, no gene assigned.
- NADP+ [endoplasmic reticulum] => NADP+ [cytosol]. MAR07778, no gene assigned.
- NADPH [cytosol] => NADPH [endoplasmic reticulum]. MAR07780, no gene assigned.
- AMP [cytosol] <=> AMP [endoplasmic reticulum]. MAR07784, no gene assigned.
- FADH2 [cytosol] => FADH2 [endoplasmic reticulum]. MAR07789, no gene assigned.
- FAD [endoplasmic reticulum] => FAD [cytosol]. MAR07791, no gene assigned.
- 11-deoxycortisol [cytosol] <=> 11-deoxycortisol [endoplasmic reticulum]. MAR07929, no gene assigned.
- 11-deoxycorticosterone [cytosol] <=> 11-deoxycorticosterone [endoplasmic reticulum]. MAR07933, no gene assigned.
- pregnenolone sulfate [cytosol] <=> pregnenolone sulfate [endoplasmic reticulum]. MAR07947, no gene assigned.
- dehydroepiandrosterone [cytosol] <=> dehydroepiandrosterone [endoplasmic reticulum]. MAR07953, no gene assigned.
- testosterone [cytosol] <=> testosterone [endoplasmic reticulum]. MAR07956, no gene assigned.
- 6beta-hydroxytestosterone [cytosol] <=> 6beta-hydroxytestosterone [endoplasmic reticulum]. MAR07960, no gene assigned.
- estrone-glucuronide [cytosol] <=> estrone-glucuronide [endoplasmic reticulum]. MAR07963, no gene assigned.
- androsterone-glucuronide [cytosol] <=> androsterone-glucuronide [endoplasmic reticulum]. MAR07966, no gene assigned.
- estradiol-17beta [cytosol] <=> estradiol-17beta [endoplasmic reticulum]. MAR07969, no gene assigned.
- etiocholan-3alpha-ol-17-one 3-glucuronide [cytosol] <=> etiocholan-3alpha-ol-17-one 3-glucuronide [endoplasmic reticulum]. MAR07981, no gene assigned.
- estriol [cytosol] <=> estriol [endoplasmic reticulum]. MAR07983, no gene assigned.
- 16-glucuronide-estriol [cytosol] <=> 16-glucuronide-estriol [endoplasmic reticulum]. MAR07985, no gene assigned.
- 5-alpha-dihydrotestosterone [cytosol] <=> 5-alpha-dihydrotestosterone [endoplasmic reticulum]. MAR07988, no gene assigned.
- 5alpha-dihydrotestosterone-glucuronide [cytosol] <=> 5alpha-dihydrotestosterone-glucuronide [endoplasmic reticulum]. MAR07989, no gene assigned.
- N6,N6,N6-trimethyl-L-lysine [endoplasmic reticulum] => N6,N6,N6-trimethyl-L-lysine [cytosol]. MAR08030, no gene assigned.
- N6,N6,N6-trimethyl-L-lysine [cytosol] <=> N6,N6,N6-trimethyl-L-lysine [extracellular]. Transport of N6, N6, N6-Trimethyl-L-Lysine, Diffusion, no gene assigned.
- ebastine [cytosol] <=> ebastine [endoplasmic reticulum]. MAR08058, no gene assigned.
- hydroxylated-ebastine [cytosol] <=> hydroxylated-ebastine [endoplasmic reticulum]. MAR08060, no gene assigned.
- sphingosine-1-phosphate [cytosol] <=> sphingosine-1-phosphate [endoplasmic reticulum]. MAR08234, no gene assigned.
- sphingosine [cytosol] <=> sphingosine [endoplasmic reticulum]. MAR08236, no gene assigned.
- sphinganine-1-phosphate [cytosol] <=> sphinganine-1-phosphate [endoplasmic reticulum]. MAR08239, no gene assigned.
- L-gulono-1,4-lactone [cytosol] => L-gulono-1,4-lactone [endoplasmic reticulum]. MAR08347, no gene assigned.
- D-glucurono-6,3-lactone [cytosol] <=> D-glucurono-6,3-lactone [endoplasmic reticulum]. MAR08350, no gene assigned.
- L-gulonate [endoplasmic reticulum] => L-gulonate [cytosol]. MAR08351, no gene assigned.
- acetaldehyde [cytosol] <=> acetaldehyde [endoplasmic reticulum]. MAR08358, no gene assigned.
- glucosaminyl-acylphosphatidylinositol [cytosol] => glucosaminyl-acylphosphatidylinositol [endoplasmic reticulum]. MAR08382, no gene assigned.
- androsterone [cytosol] <=> androsterone [endoplasmic reticulum]. MAR08594, no gene assigned.
- carbamoyl-phosphate [cytosol] + Pi [cytosol] + PPi [cytosol] <=> carbamoyl-phosphate [endoplasmic reticulum] + Pi [endoplasmic reticulum] + PPi [endoplasmic reticulum]. MAR08651, no gene assigned.
- corticosterone [cytosol] <=> corticosterone [endoplasmic reticulum]. MAR08681, no gene assigned.